AGORA2 Staphylococcus aureus subsp aureus E1410: Transport, extracellular (part 2 of 2)
Organism: Staphylococcus aureus subsp aureus E1410
185 reactions and 143 genes.

88. Glycyl-L-proline transport via ABC system (GLYPROabc)
   ATP [cytosol] + Glycylproline [extracellular space] + H2O [cytosol] => ADP [cytosol] + Glycylproline [cytosol] + H+ [cytosol] + phosphate [cytosol]
   Genes: SADG_RS11555 or (SADG_RS11530 or SADG_RS11565) or (SADG_RS11550 or SADG_RS11535) or SADG_RS06020 or (SADG_RS11545 or SADG_RS08035 or SADG_RS0103815)

89. Glycyl-L-tyrosine transport via ABC system (GLYTYRabc)
   ATP [cytosol] + Glycyl-L-tyrosine [extracellular space] + H2O [cytosol] => ADP [cytosol] + Glycyl-L-tyrosine [cytosol] + H+ [cytosol] + phosphate [cytosol]
   Genes: SADG_RS11555 or (SADG_RS11530 or SADG_RS11565) or (SADG_RS11550 or SADG_RS11535) or SADG_RS06020 or (SADG_RS11545 or SADG_RS0103815 or SADG_RS08035)

90. Glycine Reversible Transport via Proton Symport (GLYt2r)
   Glycine [extracellular space] + H+ [extracellular space] <=> Glycine [cytosol] + H+ [cytosol]
   Genes: 585153.3.1969_7.peg or 585153.3.717_7.peg

91. H2O Transport via Diffusion (H2Ot)
   H2O [extracellular space] <=> H2O [cytosol]

92. h2s transport (diffusion) (H2St)
   Hydrogen sulfide [extracellular space] <=> Hydrogen sulfide [cytosol]

93. Heme transport via ABC system (HEMEti), EC 3.6.3.41
   ATP [cytosol] + H2O [cytosol] + Protoheme [extracellular space] => ADP [cytosol] + H+ [cytosol] + Protoheme [cytosol] + phosphate [cytosol]
   Genes: SADG_RS04630 and SADG_RS04635 and (SADG_RS07480 or SADG_RS11815 or SADG_RS04640)

94. Mercury (Hg+2) ABC transporter (HG2abc)
   ATP [cytosol] + H2O [cytosol] + Hg2+ [cytosol] => ADP [cytosol] + H+ [cytosol] + Hg2+ [extracellular space] + phosphate [cytosol]
   Genes: SADG_RS06425

95. Transport of L-Histidine by Y+ Transporter (HISCAT1)
   L-histidine [cytosol] <=> L-histidine [extracellular space]
   Genes: 585153.3.587_16.peg

96. Hydroxymethylpyrimidine transport via ABC (HMPyrABC)
   4-Amino-5-hydroxymethyl-2-methylpyrimidine [extracellular space] + ATP [cytosol] + H2O [cytosol] => 4-Amino-5-hydroxymethyl-2-methylpyrimidine [cytosol] + ADP [cytosol] + H+ [cytosol] + phosphate [cytosol]
   Genes: 585153.3.1585_29.peg

97. L-isoleucine reversible transport via proton symport (ILEt2r)
   H+ [extracellular space] + L-isoleucine [extracellular space] <=> H+ [cytosol] + L-isoleucine [cytosol]
   Genes: SADG_RS07830 or SADG_RS08400 or SADG_RS13915

98. Transport of L-Isoleucine  via Sodium Symport (ILEt4)
   L-isoleucine [extracellular space] + Sodium [extracellular space] => L-isoleucine [cytosol] + Sodium [cytosol]
   Genes: 585153.3.1682_27.peg

99. Inosine Transport in via Proton Symport, Reversible (INSt2)
   H+ [extracellular space] + Inosine [extracellular space] <=> H+ [cytosol] + Inosine [cytosol]
   Genes: SADG_RS09580

100. Lactose transport via PEP:Pyr PTS (LACpts), EC 2.8.3.1
   Lactose [extracellular space] + Phosphoenolpyruvate [cytosol] => Lactose 6-phosphate [cytosol] + Pyruvate [cytosol]
   Genes: SADG_RS04705 or SADG_RS04710 or SADG_RS04705

101. L-leucine reversible transport via proton symport (LEUt2r)
   H+ [extracellular space] + L-leucine [extracellular space] <=> H+ [cytosol] + L-leucine [cytosol]
   Genes: SADG_RS07830 or SADG_RS08400 or SADG_RS13915

102. Transport of L-Leucine via Sodium Symport (LEUt4)
   L-leucine [extracellular space] + Sodium [extracellular space] => L-leucine [cytosol] + Sodium [cytosol]
   Genes: 585153.3.1682_27.peg

103. L-lysine transport out via proton antiport (cytoplasm to extracellular) (LYSt3)
   H+ [extracellular space] + L-lysine [cytosol] => H+ [cytosol] + L-lysine [extracellular space]
   Genes: SADG_RS06200 or SADG_RS10980

104. L-Lactate Reversible Transport via Proton Symport (L_LACt2r)
   H+ [extracellular space] + L-lactate [extracellular space] <=> H+ [cytosol] + L-lactate [cytosol]
   Genes: SADG_RS07455 or SADG_RS05535

105. na1[c]/malate symporter (MALNAt)
   L-malate [extracellular space] + Sodium [extracellular space] <=> L-malate [cytosol] + Sodium [cytosol]
   Genes: SADG_RS07080

106. L-malate reversible transport via proton symport (MALt2r)
   H+ [extracellular space] + L-malate [extracellular space] <=> H+ [cytosol] + L-malate [cytosol]
   Genes: SADG_RS07080

107. maltohexaose transport via ABC system (MALTHXabc)
   ATP [cytosol] + H2O [cytosol] + Maltohexaose [extracellular space] => ADP [cytosol] + H+ [cytosol] + Maltohexaose [cytosol] + phosphate [cytosol]
   Genes: SADG_RS07925 or SADG_RS07930 or SADG_RS07915 or SADG_RS07920

108. Maltotriose transport via ABC system (MALTTRabc), EC 3.6.3
   ATP [cytosol] + H2O [cytosol] + maltotriose [extracellular space] => ADP [cytosol] + H+ [cytosol] + maltotriose [cytosol] + phosphate [cytosol]
   Genes: SADG_RS07930 and SADG_RS07925 and SADG_RS07920 and SADG_RS07915

109. maltose transport via ABC system (MALTabc), EC 3.6.3.19
   ATP [cytosol] + H2O [cytosol] + Maltose [extracellular space] => ADP [cytosol] + H+ [cytosol] + Maltose [cytosol] + phosphate [cytosol]
   Genes: SADG_RS07915 or SADG_RS07915 or (SADG_RS07930 and SADG_RS07925 and SADG_RS07920)

110. maltose transport via PEP:Pyr PTS (MALTpts)
   Maltose [extracellular space] + Phosphoenolpyruvate [cytosol] => Maltose 6-phosphate [cytosol] + Pyruvate [cytosol]
   Genes: SADG_RS12025 and unknown gene and SADG_RS08060 and SADG_RS08060

111. Mannose-6-phosphate transport via phosphate antiport (MAN6Pt6_2)
   D-Mannose 6-phosphate [extracellular space] + 2 phosphate [cytosol] => D-Mannose 6-phosphate [cytosol] + 2 phosphate [extracellular space]
   Genes: SADG_RS07955

112. mannose transport via ABC transporter (MANabc)
   ATP [cytosol] + H2O [cytosol] + D-Mannose [extracellular space] => ADP [cytosol] + H+ [cytosol] + D-Mannose [cytosol] + phosphate [cytosol]

113. D-mannose transport via PEP:Pyr PTS (MANpts)
   D-Mannose [extracellular space] + Phosphoenolpyruvate [cytosol] => D-Mannose 6-phosphate [cytosol] + Pyruvate [cytosol]
   Genes: SADG_RS06820 and SADG_RS06820 and SADG_RS12025 and unknown gene and SADG_RS06820

114. L-methionyl-L-alanine transport via ABC system (METALAabc)
   ATP [cytosol] + H2O [cytosol] + L-methionyl-L-alanine [extracellular space] => ADP [cytosol] + H+ [cytosol] + L-methionyl-L-alanine [cytosol] + phosphate [cytosol]
   Genes: SADG_RS11555 or (SADG_RS11565 or SADG_RS11530) or (SADG_RS11535 or SADG_RS11550) or SADG_RS06020 or (SADG_RS11545 or SADG_RS08035 or SADG_RS0103815)

115. D-methionine transport via ABC system (METDabc)
   ATP [cytosol] + H2O [cytosol] + D-Methionine [extracellular space] => ADP [cytosol] + H+ [cytosol] + D-Methionine [cytosol] + phosphate [cytosol]
   Genes: (SADG_RS11045 or SADG_RS09250) and (SADG_RS09245 or SADG_RS11040) and unknown gene

116. L-methionine S-oxide transport via ABC system (METSOX1abc)
   ATP [cytosol] + H2O [cytosol] + L-Methionine Sulfoxide [extracellular space] => ADP [cytosol] + H+ [cytosol] + L-Methionine Sulfoxide [cytosol] + phosphate [cytosol]
   Genes: (SADG_RS11040 or SADG_RS09245) and unknown gene and (SADG_RS11045 or SADG_RS09250)

117. L-methionine R-oxide transport via ABC system (METSOX2abc)
   ATP [cytosol] + H2O [cytosol] + L-methionine-R-sulfoxide [extracellular space] => ADP [cytosol] + H+ [cytosol] + L-methionine-R-sulfoxide [cytosol] + phosphate [cytosol]
   Genes: (SADG_RS09245 or SADG_RS11040) and unknown gene and (SADG_RS11045 or SADG_RS09250)

118. L-methionine transport via ABC system (METabc)
   ATP [cytosol] + H2O [cytosol] + L-methionine [extracellular space] => ADP [cytosol] + H+ [cytosol] + L-methionine [cytosol] + phosphate [cytosol]
   Genes: 585153.3.1382_23.peg or 585153.3.422_23.peg or 585153.3.424_25.peg or 585153.3.971_28.peg or 585153.3.972_27.peg or 585153.3.973_26.peg

119. L-methionine reversible transport via proton symport (METt2r)
   H+ [extracellular space] + L-methionine [extracellular space] <=> H+ [cytosol] + L-methionine [cytosol]
   Genes: 585153.3.597.peg

120. Menaquinone Secretion/ Uptake (Menaquinone 8) (MK8t)
   Menaquinone 8 [cytosol] <=> Menaquinone 8 [extracellular space]

121. mannitol transport via PEP:Pyr PTS (MNLpts)
   D-Mannitol [extracellular space] + Phosphoenolpyruvate [cytosol] => D-Mannitol 1-phosphate [cytosol] + Pyruvate [cytosol]
   Genes: SADG_RS17675 and SADG_RS17685 and unknown gene and SADG_RS17675 and SADG_RS12025

122. manganese transport via ABC system (MNabc), EC 3.6.3.35
   ATP [cytosol] + H2O [cytosol] + Mn2+ [extracellular space] => ADP [cytosol] + H+ [cytosol] + Mn2+ [cytosol] + phosphate [cytosol]
   Genes: unknown gene and SADG_RS10130 and SADG_RS10120 and SADG_RS10125

123. manganese transport in via proton symport (MNt2)
   H+ [extracellular space] + Mn2+ [extracellular space] => H+ [cytosol] + Mn2+ [cytosol]
   Genes: SADG_RS12130

124. Menaquinone 7 secretion (MQN7te)
   Menaquinone 7 [cytosol] => Menaquinone 7 [extracellular space]

125. Nicotinic acid transport by proton symport reversible (NACt2r)
   H+ [cytosol] + Nicotinate [cytosol] <=> H+ [extracellular space] + Nicotinate [extracellular space]

126. sodium transport out via proton antiport (NAt3)
   H+ [extracellular space] + Sodium [cytosol] => H+ [cytosol] + Sodium [extracellular space]
   Genes: (SADG_RS05885 or SADG_RS11660 or SADG_RS10105) or ((SADG_RS10105 or SADG_RS11660 or SADG_RS05885) and SADG_RS05190)

127. Nicotinamide transport by proton symport reversible (NCAMt2r)
   H+ [cytosol] + Nicotinamide [cytosol] <=> H+ [extracellular space] + Nicotinamide [extracellular space]

128. Transport of Ammonium ion (NH4tb), EC 3.2.1.18
   Ammonium [extracellular space] <=> Ammonium [cytosol]

129. nickel transport via ABC system (NIabc), EC 3.6.3.24
   ATP [cytosol] + H2O [cytosol] + nickel [extracellular space] => ADP [cytosol] + H+ [cytosol] + nickel [cytosol] + phosphate [cytosol]
   Genes: SADG_RS07095

130. nitrate transport in via proton symport (NO3t2)
   H+ [extracellular space] + Nitrate [extracellular space] => H+ [cytosol] + Nitrate [cytosol]
   Genes: SADG_RS05635

131. nitrate transport in via nitrite antiport (NO3t7)
   Nitrite [cytosol] + Nitrate [extracellular space] => Nitrite [extracellular space] + Nitrate [cytosol]
   Genes: 585153.3.664_15.peg

132. O2 transport in via diffusion (O2t5i)
   O2 [extracellular space] => O2 [cytosol]

133. Lead (Pb+2) ABC transporter (PBt)
   ATP [cytosol] + H2O [cytosol] + Lead [cytosol] => ADP [cytosol] + H+ [cytosol] + Lead [extracellular space] + phosphate [cytosol]
   Genes: SADG_RS06425

134. pimelate transport via diffusion, reversible (PIMEtr)
   Pimelate [extracellular space] <=> Pimelate [cytosol]

135. phosphate transport via ABC system (PIabc), EC 3.6.3.27
   ATP [cytosol] + H2O [cytosol] + phosphate [extracellular space] => ADP [cytosol] + H+ [cytosol] + 2 phosphate [cytosol]
   Genes: SADG_RS13830 and SADG_RS13815 and SADG_RS13825 and SADG_RS13820

136. PIt6b irreversible (PIt6bi)
   H+ [extracellular space] + phosphate [extracellular space] => H+ [cytosol] + phosphate [cytosol]
   Genes: SADG_RS10280

137. PIt7ir
   3 Sodium [extracellular space] + phosphate [extracellular space] => 3 Sodium [cytosol] + phosphate [cytosol]
   Genes: SADG_RS07440

138. Pantothenate sodium symporter (PNTOt4)
   Sodium [extracellular space] + (R)-Pantothenate [extracellular space] => Sodium [cytosol] + (R)-Pantothenate [cytosol]
   Genes: 585153.3.2529_1.peg

139. Diphosphate export via proton symport (PPIt2e)
   H+ [cytosol] + Diphosphate [cytosol] => H+ [extracellular space] + Diphosphate [extracellular space]
   Genes: SADG_RS10280

140. Transport of Proline via Pat4 (PROPAT4te)
   L-proline [extracellular space] <=> L-proline [cytosol]
   Genes: SADG_RS09840

141. L proline transport in via proton symport (PROt2)
   H+ [extracellular space] + L-proline [extracellular space] => H+ [cytosol] + L-proline [cytosol]
   Genes: SADG_RS09840

142. Na+/Proline-L Symporter (PROt4)
   Sodium [extracellular space] + L-proline [extracellular space] => Sodium [cytosol] + L-proline [cytosol]
   Genes: SADG_RS16560

143. Putrescine-ABC transport (PTRCabc), EC 3.6.3.31
   ATP [cytosol] + H2O [cytosol] + Putrescine [extracellular space] => ADP [cytosol] + H+ [cytosol] + phosphate [cytosol] + Putrescine [cytosol]
   Genes: SADG_RS12100 and SADG_RS12115 and unknown gene and SADG_RS12105 and unknown gene and SADG_RS12110 and unknown gene

144. riboflavin transport in via proton symport reversible (RIBFLVt2r)
   H+ [extracellular space] + Riboflavin [extracellular space] <=> H+ [cytosol] + Riboflavin [cytosol]
   Genes: SADG_RS14285

145. salicin transport via PEP:Pyr PTS (SALCpts)
   Phosphoenolpyruvate [cytosol] + Salicin [extracellular space] => Pyruvate [cytosol] + Salicin 6-phosphate [cytosol]
   Genes: unknown gene and SADG_RS12025 and unknown genes

146. D sorbitol transport via PEPPyr PTS (SBTpts)
   Phosphoenolpyruvate [cytosol] + D-glucitol [extracellular space] => Pyruvate [cytosol] + D-Sorbitol 6-phosphate [cytosol]
   Genes: unknown genes and SADG_RS12025 and unknown genes

147. L-serine reversible transport via proton symport (SERt2r)
   H+ [extracellular space] + L-serine [extracellular space] <=> H+ [cytosol] + L-serine [cytosol]
   Genes: SADG_RS05880 or SADG_RS15255

148. Siroheme transport via ABC system (SHEMEabc)
   ATP [cytosol] + H2O [cytosol] + Siroheme [extracellular space] => ADP [cytosol] + H+ [cytosol] + phosphate [cytosol] + Siroheme [cytosol]

149. sulfate transport in via proton symport (SO4t2)
   H+ [extracellular space] + sulfate [extracellular space] <=> H+ [cytosol] + sulfate [cytosol]

150. spermidine transport via ABC system (SPMDabc), EC 3.6.3.31
   ATP [cytosol] + H2O [cytosol] + Spermidine [extracellular space] => ADP [cytosol] + H+ [cytosol] + phosphate [cytosol] + Spermidine [cytosol]
   Genes: unknown genes and SADG_RS12110 and SADG_RS12100 and SADG_RS12105 and unknown gene and SADG_RS12115

151. succinate transport via proton symport (SUCCt2r)
   H+ [extracellular space] + Succinate [extracellular space] <=> H+ [cytosol] + Succinate [cytosol]

152. sucrose transport via PEP:Pyr PTS (SUCpts), EC 2.7.1.69
   Phosphoenolpyruvate [cytosol] + Sucrose [extracellular space] => Pyruvate [cytosol] + Sucrose 6-phosphate [cytosol]
   Genes: SADG_RS05590 and unknown gene and SADG_RS12025 and SADG_RS05590

153. Thymidine Transport in via Proton Symport Reversible (THMDt2r)
   H+ [extracellular space] + Thymidine [extracellular space] <=> H+ [cytosol] + Thymidine [cytosol]
   Genes: SADG_RS09580

154. Thymidine Transport in via Sodium Symport (THMDt4)
   Sodium [extracellular space] + Thymidine [extracellular space] => Sodium [cytosol] + Thymidine [cytosol]
   Genes: SADG_RS08435

155. thiamine transport via ABC system (THMabc)
   ATP [cytosol] + H2O [cytosol] + Thiamin [extracellular space] => ADP [cytosol] + H+ [cytosol] + phosphate [cytosol] + Thiamin [cytosol]

156. Thiamine Transprot (Passive - Red Blood Cell) (THMtrbc)
   Thiamin [extracellular space] <=> Thiamin [cytosol]

157. Trimethylamine N-oxide transport via proton symport, reversible (TMAOt2r)
   H+ [extracellular space] + Trimethylamine N-oxide [extracellular space] <=> H+ [cytosol] + Trimethylamine N-oxide [cytosol]

158. Trimethylamine transport via proton symport, reversible (TMAt2r)
   H+ [extracellular space] + trimethylamine [extracellular space] <=> H+ [cytosol] + trimethylamine [cytosol]

159. trehalose transport via PEP:Pyr PTS (TREpts), EC 2.7.1.69
   Phosphoenolpyruvate [cytosol] + Trehalose [extracellular space] => Pyruvate [cytosol] + alpha,alpha-Trehalose 6-phosphate [cytosol]
   Genes: SADG_RS09305 and unknown gene and SADG_RS12025 and SADG_RS09305

160. uracil transport in via proton symport (URAt2)
   H+ [extracellular space] + uracil [extracellular space] => H+ [cytosol] + uracil [cytosol]
   Genes: SADG_RS12865

161. Urea Transport via Facilitate Diffusion (UREAt)
   Urea [extracellular space] <=> Urea [cytosol]
   Genes: SADG_RS05125

162. Uridine Transport in via Proton Symport Reversible (URIt2r)
   H+ [extracellular space] + Uridine [extracellular space] <=> H+ [cytosol] + Uridine [cytosol]
   Genes: SADG_RS09580

163. Uridine Transport in via Sodium Symport (URIt4)
   Sodium [extracellular space] + Uridine [extracellular space] => Sodium [cytosol] + Uridine [cytosol]
   Genes: SADG_RS08435

164. L-valine reversible transport via proton symport (VALt2r)
   H+ [extracellular space] + L-valine [extracellular space] <=> H+ [cytosol] + L-valine [cytosol]
   Genes: SADG_RS08400 or SADG_RS13915 or SADG_RS07830

165. L-Valine Transport in via Sodium Symport (VALt4)
   Sodium [extracellular space] + L-valine [extracellular space] => Sodium [cytosol] + L-valine [cytosol]
   Genes: 585153.3.1682_27.peg

166. xanthine transport in via proton symport (XANt2)
   H+ [extracellular space] + Xanthine [extracellular space] => H+ [cytosol] + Xanthine [cytosol]
   Genes: 585153.3.378.peg

167. zinc transport via ABC system (ZNabc), EC 3.6.3.5
   ATP [cytosol] + H2O [cytosol] + Zinc [extracellular space] => ADP [cytosol] + H+ [cytosol] + phosphate [cytosol] + Zinc [cytosol]
   Genes: SADG_RS14635 and unknown gene and SADG_RS14630

168. Major Facilitator (Mfs) Tcdb:2.A.18.6.3 (r1144)
   L-glutamate [extracellular space] + Sodium [extracellular space] => L-glutamate [cytosol] + Sodium [cytosol]
   Genes: SADG_RS05410

169. Free Diffusion (r1421)
   formaldehyde [extracellular space] <=> formaldehyde [cytosol]

170. Y+Lat2 Utilized Transport (r1667)
   L-arginine [extracellular space] + Ornithine [cytosol] <=> L-arginine [cytosol] + Ornithine [extracellular space]
   Genes: 585153.3.2247.peg or 585153.3.916.peg

171. Major Facilitator(MFS) TCDB:2.A.1.14.6 (r2137)
   Chloride [extracellular space] <=> Chloride [cytosol]

172. Adenosylcobalamin transport via ABC system (ADOCBLabc)
   Adenosylcobalamin [extracellular space] + ATP [cytosol] + H2O [cytosol] => Adenosylcobalamin [cytosol] + ADP [cytosol] + H+ [cytosol] + phosphate [cytosol]
   Genes: 585153.3.1176_55.peg

173. Release of B12 by SIMPle Diffusion (CBLTDe)
   Adenosylcobalamin [cytosol] => Adenosylcobalamin [extracellular space]

174. Cob(1)alamin transport via ABC system (CBL1abc), EC 3.6.3.33
   ATP [cytosol] + Cob(I)alamin [extracellular space] + H2O [cytosol] => ADP [cytosol] + Cob(I)alamin [cytosol] + H+ [cytosol] + phosphate [cytosol]

175. Cobalamin secretion (CBl1te)
   Cob(I)alamin [cytosol] => Cob(I)alamin [extracellular space]

176. Copper transport via ABC system (Cuabc), EC 3.6.3.4
   ATP [cytosol] + Cu2+ [extracellular space] + H2O [cytosol] => ADP [cytosol] + Cu2+ [cytosol] + H+ [cytosol] + phosphate [cytosol]
   Genes: SADG_RS06425

177. Copper export via ATPase (Cut1), EC 3.6.3, 3.6.3.4
   ATP [cytosol] + Cu2+ [cytosol] + H2O [cytosol] => ADP [cytosol] + Cu2+ [extracellular space] + H+ [cytosol] + phosphate [cytosol]
   Genes: SADG_RS06425

178. H+/K+ Gastric/Non-Gastric P-ATPase And ABC ATPase (HKt), EC 3.6.3.10, 3.6.3.12
   ATP [cytosol] + H2O [cytosol] + potassium [extracellular space] => ADP [cytosol] + H+ [extracellular space] + potassium [cytosol] + phosphate [cytosol]
   Genes: SADG_RS17305 or SADG_RS17310 or SADG_RS17300

179. potassium transport via uniport reversible (facilitated diffusion) (Kt1r)
   potassium [extracellular space] <=> potassium [cytosol]

180. potassium proton antiporter irreversible (Kt3)
   H+ [extracellular space] + potassium [cytosol] => H+ [cytosol] + potassium [extracellular space]
   Genes: SADG_RS12045

181. ammonium transport out via K+ antiport (NH4t4)
   potassium [cytosol] + Ammonium [extracellular space] => potassium [extracellular space] + Ammonium [cytosol]
   Genes: SADG_RS17130

182. magnesium transport via ABC system (MG2abc), EC 3.6.3.2
   ATP [cytosol] + H2O [cytosol] + magnesium [extracellular space] => ADP [cytosol] + H+ [cytosol] + magnesium [cytosol] + phosphate [cytosol]

183. magnesium transport in/out via permease (no H+) (MGt5)
   magnesium [cytosol] <=> magnesium [extracellular space]
   Genes: SADG_RS05420 or SADG_RS05585

184. D-ribose transport out via ABC system (RIBABCte)
   ATP [cytosol] + H2O [cytosol] + D-ribose [cytosol] => ADP [cytosol] + H+ [cytosol] + phosphate [cytosol] + D-ribose [extracellular space]
   Genes: unknown gene and SADG_RS08205 and unknown genes

185. D-ribose transport via ABC system (RIBabc), EC 3.6.3.17
   ATP [cytosol] + H2O [cytosol] + D-ribose [extracellular space] => ADP [cytosol] + H+ [cytosol] + phosphate [cytosol] + D-ribose [cytosol]
   Genes: unknown genes and SADG_RS08205 and unknown gene) or SADG_RS08210